One subsystem of EMBL GEMs Bacteroides coprosuis DSM 18011, a genome-scale metabolic model of Bacteroides coprosuis DSM 18011: 69 reactions and 10 genes.
The model file names no subsystems; reactions are grouped by the subsystem or pathway that their identifiers have in BiGG, VMH, KEGG or MetaCyc, so a group may be only a fragment of its pathway.

- 2-Acyl-sn-glycero-3-phosphoglycerol (n-C16:1) + ATP + Hexadecenoate (n-C16:1) -> AMP + Phosphatidylglycerol (dihexadec-9-enoyl, n-C16:1) + Diphosphate in the cytosol. 2-acyl-glycerophospho-glycerol acyltransferase (n-C16:1), encoded by WP_006744351.1.
- 2-Acyl-sn-glycero-3-phosphoglycerol (n-C18:1) + ATP + Octadecenoate (n-C18:1) -> AMP + Phosphatidylglycerol (dioctadec-11-enoyl, n-C18:1) + Diphosphate in the cytosol. 2-acyl-glycerophospho-glycerol acyltransferase (n-C18:1), encoded by WP_006744351.1.
- 1,2-Diacyl-sn-glycerol (dihexadec-9-enoyl, n-C16:1) + ATP -> ADP + H+ + 1,2-dihexadec-9-enoyl-sn-glycerol 3-phosphate in the cytosol. Diacylglycerol kinase (n-C16:1), no gene assigned.
- CTP + H+ + 1,2-dihexadec-9-enoyl-sn-glycerol 3-phosphate -> CDP-1,2-dihexadec-9-enoylglycerol + Diphosphate in the cytosol. CDP-diacylglycerol synthetase (n-C16:1) (EC 2.7.7.41), encoded by WP_006743496.1 or WP_006744076.1.
- CDP-1,2-dihexadec-9-enoylglycerol + L-Serine -> CMP + H+ + Phosphatidylserine (dihexadec-9-enoyl, n-C16:1) in the cytosol. Phosphatidylserine syntase (n-C16:1) (EC 2.7.8.8), encoded by WP_006744042.1.
- H+ + Phosphatidylserine (dihexadec-9-enoyl, n-C16:1) -> CO2 + Phosphatidylethanolamine (dihexadec-9enoyl, n-C16:1) in the cytosol. Phosphatidylserine decarboxylase (n-C16:1) (EC 4.1.1.65), encoded by WP_006744043.1.
- 1,2-Diacyl-sn-glycerol (dioctadec-11-enoyl, n-C18:1) + ATP -> ADP + H+ + 1,2-dioctadec-11-enoyl-sn-glycerol 3-phosphate in the cytosol. Diacylglycerol kinase (n-C18:1), no gene assigned.
- CTP + H+ + 1,2-dioctadec-11-enoyl-sn-glycerol 3-phosphate -> CDP-1,2-dioctadec-11-enoylglycerol + Diphosphate in the cytosol. CDP-diacylglycerol synthetase (n-C18:1) (EC 2.7.7.41), encoded by WP_006743496.1 or WP_006744076.1.
- CDP-1,2-dioctadec-11-enoylglycerol + L-Serine -> CMP + H+ + Phosphatidylserine (dioctadec-11-enoyl, n-C18:1) in the cytosol. Phosphatidylserine syntase (n-C18:1) (EC 2.7.8.8), encoded by WP_006744042.1.
- H+ + Phosphatidylserine (dioctadec-11-enoyl, n-C18:1) -> CO2 + Phosphatidylethanolamine (dioctadec-11-enoyl, n-C18:1) in the cytosol. Phosphatidylserine decarboxylase (n-C18:1) (EC 4.1.1.65), encoded by WP_006744043.1.
- Glycerophosphoglycerol + H2O -> Glycerol + Glycerol 3-phosphate + H+ in the cytosol. Glycerophosphodiester phosphodiesterase (Glycerophosphoglycerol) (EC 3.1.4.46), encoded by WP_006745043.1 or WP_040310083.1.
- Dodecanoyl-ACP (n-C12:0ACP) + Glycerol 3-phosphate -> 1-dodecanoyl-sn-glycerol 3-phosphate + Acyl carrier protein in the cytosol. Glycerol-3-phosphate acyltransferase (C12:0) (EC 2.3.1.15), no gene assigned.
- 1-dodecanoyl-sn-glycerol 3-phosphate + Dodecanoyl-ACP (n-C12:0ACP) -> Acyl carrier protein + 1,2-didodecanoyl-sn-glycerol 3-phosphate in the cytosol. 1-tetradecanoyl-sn-glycerol 3-phosphate O-acyltransferase (n-C12:0) (EC 2.3.1.51), encoded by WP_006744200.1 or WP_006744791.1.
- CTP + H+ + 1,2-didodecanoyl-sn-glycerol 3-phosphate -> CDP-1,2-didodecanoylglycerol + Diphosphate in the cytosol. CDP-diacylglycerol synthetase (n-C12:0) (EC 2.7.7.41), encoded by WP_006743496.1 or WP_006744076.1.
- CDP-1,2-didodecanoylglycerol + L-Serine -> CMP + H+ + Phosphatidylserine (didodecanoyl, n-C12:0) in the cytosol. Phosphatidylserine syntase (n-C12:0) (EC 2.7.8.8), encoded by WP_006744042.1.
- H+ + Phosphatidylserine (didodecanoyl, n-C12:0) -> CO2 + Phosphatidylethanolamine (didodecanoyl, n-C12:0) in the cytosol. Phosphatidylserine decarboxylase (n-C12:0) (EC 4.1.1.65), encoded by WP_006744043.1.
- Glycerol 3-phosphate + Myristoyl-ACP (n-C14:0ACP) -> 1-tetradecanoyl-sn-glycerol 3-phosphate + Acyl carrier protein in the cytosol. Glycerol-3-phosphate acyltransferase (C14:0) (EC 2.3.1.15), no gene assigned.
- 1-tetradecanoyl-sn-glycerol 3-phosphate + Myristoyl-ACP (n-C14:0ACP) -> Acyl carrier protein + 1,2-ditetradecanoyl-sn-glycerol 3-phosphate in the cytosol. 1-tetradecanoyl-sn-glycerol 3-phosphate O-acyltransferase (n-C14:0) (EC 2.3.1.51), encoded by WP_006744200.1 or WP_006744791.1.
- CTP + H+ + 1,2-ditetradecanoyl-sn-glycerol 3-phosphate -> CDP-1,2-ditetradecanoylglycerol + Diphosphate in the cytosol. CDP-diacylglycerol synthetase (n-C14:0) (EC 2.7.7.41), encoded by WP_006743496.1 or WP_006744076.1.
- CDP-1,2-ditetradecanoylglycerol + L-Serine -> CMP + H+ + Phosphatidylserine (ditetradecanoyl, n-C14:0) in the cytosol. Phosphatidylserine syntase (n-C14:0), encoded by WP_006744042.1.
- H+ + Phosphatidylserine (ditetradecanoyl, n-C14:0) -> CO2 + Phosphatidylethanolamine (ditetradecanoyl, n-C14:0) in the cytosol. Phosphatidylserine decarboxylase (n-C14:0), encoded by WP_006744043.1.
- Glycerol 3-phosphate + Cis-tetradec-7-enoyl-[acyl-carrier protein] (n-C14:1) -> 1-tetradec-7-enoyl-sn-glycerol 3-phosphate + Acyl carrier protein in the cytosol. Glycerol-3-phosphate acyltransferase (C14:1) (EC 2.3.1.15), no gene assigned.
- 1-tetradec-7-enoyl-sn-glycerol 3-phosphate + Cis-tetradec-7-enoyl-[acyl-carrier protein] (n-C14:1) -> Acyl carrier protein + 1,2-ditetradec-7-enoyl-sn-glycerol 3-phosphate in the cytosol. 1-tetradec-7-enoyl-sn-glycerol 3-phosphate O-acyltransferase (n-C14:1) (EC 2.3.1.51), encoded by WP_006744200.1.
- CTP + H+ + 1,2-ditetradec-7-enoyl-sn-glycerol 3-phosphate -> CDP-1,2-ditetradec-7-enoylglycerol + Diphosphate in the cytosol. CDP-diacylglycerol synthetase (n-C14:1) (EC 2.7.7.41), encoded by WP_006744076.1.
- CDP-1,2-ditetradec-7-enoylglycerol + L-Serine -> CMP + H+ + Phosphatidylserine (ditetradec-7-enoyl, n-C14:1) in the cytosol. Phosphatidylserine syntase (n-C14:1), encoded by WP_006744042.1.
- H+ + Phosphatidylserine (ditetradec-7-enoyl, n-C14:1) -> CO2 + Phosphatidylethanolamine (ditetradec-7-enoyl, n-C14:1) in the cytosol. Phosphatidylserine decarboxylase (n-C14:1), encoded by WP_006744043.1.
- Glycerol 3-phosphate + Palmitoyl-ACP (n-C16:0ACP) -> 1-hexadecanoyl-sn-glycerol 3-phosphate + Acyl carrier protein in the cytosol. Glycerol-3-phosphate acyltransferase (C16:0) (EC 2.3.1.15), no gene assigned.
- 1-hexadecanoyl-sn-glycerol 3-phosphate + Palmitoyl-ACP (n-C16:0ACP) -> Acyl carrier protein + 1,2-dihexadecanoyl-sn-glycerol 3-phosphate in the cytosol. 1-hexadecanoyl-sn-glycerol 3-phosphate O-acyltransferase (n-C16:0) (EC 2.3.1.51), encoded by WP_006744200.1 or WP_006744791.1.
- CTP + H+ + 1,2-dihexadecanoyl-sn-glycerol 3-phosphate -> CDP-1,2-dihexadecanoylglycerol + Diphosphate in the cytosol. CDP-diacylglycerol synthetase (n-C16:0) (EC 2.7.7.41), encoded by WP_006743496.1 or WP_006744076.1.
- CDP-1,2-dihexadecanoylglycerol + L-Serine -> CMP + H+ + Phosphatidylserine (dihexadecanoyl, n-C16:0) in the cytosol. Phosphatidylserine syntase (n-C16:0) (EC 2.7.8.8), encoded by WP_006744042.1.
- H+ + Phosphatidylserine (dihexadecanoyl, n-C16:0) -> CO2 + Phosphatidylethanolamine (dihexadecanoyl, n-C16:0) in the cytosol. Phosphatidylserine decarboxylase (n-C16:0) (EC 4.1.1.65), encoded by WP_006744043.1.
- Glycerol 3-phosphate + Octadecanoyl-ACP (n-C18:0ACP) -> 1-octadecanoyl-sn-glycerol 3-phosphate + Acyl carrier protein in the cytosol. Glycerol-3-phosphate acyltransferase (C18:0) (EC 2.3.1.15), no gene assigned.
- 1-octadecanoyl-sn-glycerol 3-phosphate + Octadecanoyl-ACP (n-C18:0ACP) -> Acyl carrier protein + 1,2-dioctadecanoyl-sn-glycerol 3-phosphate in the cytosol. 1-octadecanoyl-sn-glycerol 3-phosphate O-acyltransferase (n-C18:0) (EC 2.3.1.51), encoded by WP_006744200.1 or WP_006744791.1.
- CTP + H+ + 1,2-dioctadecanoyl-sn-glycerol 3-phosphate -> CDP-1,2-dioctadecanoylglycerol + Diphosphate in the cytosol. CDP-diacylglycerol synthetase (n-C18:0) (EC 2.7.7.41), encoded by WP_006743496.1 or WP_006744076.1.
- CDP-1,2-dioctadecanoylglycerol + L-Serine -> CMP + H+ + Phosphatidylserine (dioctadecanoyl, n-C18:0) in the cytosol. Phosphatidylserine syntase (n-C18:0) (EC 2.7.8.8), encoded by WP_006744042.1.
- H+ + Phosphatidylserine (dioctadecanoyl, n-C18:0) -> CO2 + Phosphatidylethanolamine (dioctadecanoyl, n-C18:0) in the cytosol. Phosphatidylserine decarboxylase (n-C18:0) (EC 4.1.1.65), encoded by WP_006744043.1.
- Glycerol 3-phosphate + NAD+ <-> Dihydroxyacetone phosphate + H+ + NADH in the cytosol. Glycerol-3-phosphate dehydrogenase (NAD) (EC 1.1.1.94), encoded by WP_040310468.1.
- 2-octadecanoyl-sn-glycerol 3-phosphate + H2O -> Glycerol 3-phosphate + 2 H+ + Octadecanoate (n-C18:0) in the cytosol. Lysophospholipase L2 (2-acylglycerophosphotidate, n-C18:0) (EC 3.1.1.5), no gene assigned.
- 2-Acyl-sn-glycero-3-phosphoethanolamine (n-C18:0) + ATP + Octadecanoate (n-C18:0) -> AMP + Phosphatidylethanolamine (dioctadecanoyl, n-C18:0) + Diphosphate in the cytosol. 2-acyl-glycerophospho-ethanolamine acyltransferase (n-C18:0) (EC 2.3.1.40), encoded by WP_006744351.1.
- 2-Acyl-sn-glycero-3-phosphoglycerol (n-C18:0) + ATP + Octadecanoate (n-C18:0) -> AMP + Phosphatidylglycerol (dioctadecanoyl, n-C18:0) + Diphosphate in the cytosol. 2-acyl-glycerophospho-glycerol acyltransferase (n-C18:0), encoded by WP_006744351.1.
- 2-Acyl-sn-glycero-3-phosphoethanolamine (n-C12:0) + H2O -> Dodecanoate (n-C12:0) + Sn-Glycero-3-phosphoethanolamine + H+ in the cytosol. Lysophospholipase L2 (2-acylglycerophosphoethanolamine, n-C12:0), no gene assigned.
- 2-Acyl-sn-glycero-3-phosphoethanolamine (n-C12:0) + ATP + Dodecanoate (n-C12:0) -> AMP + Phosphatidylethanolamine (didodecanoyl, n-C12:0) + Diphosphate in the cytosol. 2-acyl-glycerophospho-ethanolamine acyltransferase (n-C12:0), encoded by WP_006744351.1.
- 2-Acyl-sn-glycero-3-phosphoglycerol (n-C12:0) + ATP + Dodecanoate (n-C12:0) -> AMP + Phosphatidylglycerol (didodecanoyl, n-C12:0) + Diphosphate in the cytosol. 2-acyl-glycerophospho-glycerol acyltransferase (n-C12:0), encoded by WP_006744351.1.
- Sn-Glycero-3-phosphoethanolamine + H2O -> Ethanolamine + Glycerol 3-phosphate + H+ in the cytosol. Glycerophosphodiester phosphodiesterase (Glycerophosphoethanolamine) (EC 3.1.4.46), encoded by WP_006745043.1 or WP_040310083.1.
- 2-Acyl-sn-glycero-3-phosphoethanolamine (n-C14:0) + H2O -> Sn-Glycero-3-phosphoethanolamine + H+ + Tetradecanoate (n-C14:0) in the cytosol. Lysophospholipase L2 (2-acylglycerophosphoethanolamine, n-C14:0), no gene assigned.
- 2-Acyl-sn-glycero-3-phosphoethanolamine (n-C14:0) + ATP + Tetradecanoate (n-C14:0) -> AMP + Phosphatidylethanolamine (ditetradecanoyl, n-C14:0) + Diphosphate in the cytosol. 2-acyl-glycerophospho-ethanolamine acyltransferase (n-C14:0), encoded by WP_006744351.1.
- 2-Acyl-sn-glycero-3-phosphoglycerol (n-C14:0) + ATP + Tetradecanoate (n-C14:0) -> AMP + Phosphatidylglycerol (ditetradecanoyl, n-C14:0) + Diphosphate in the cytosol. 2-acyl-glycerophospho-glycerol acyltransferase (n-C14:0), encoded by WP_006744351.1.
- 2-Acyl-sn-glycero-3-phosphoethanolamine (n-C14:1) + H2O -> Sn-Glycero-3-phosphoethanolamine + H+ + Tetradecenoate (n-C14:1) in the cytosol. Lysophospholipase L2 (2-acylglycerophosphoethanolamine, n-C14:1), no gene assigned.
- 2-Acyl-sn-glycero-3-phosphoethanolamine (n-C14:1) + ATP + Tetradecenoate (n-C14:1) -> AMP + Phosphatidylethanolamine (ditetradec-7-enoyl, n-C14:1) + Diphosphate in the cytosol. 2-acyl-glycerophospho-ethanolamine acyltransferase (n-C14:1), encoded by WP_006744351.1.
- 2-Acyl-sn-glycero-3-phosphoglycerol (n-C14:1) + ATP + Tetradecenoate (n-C14:1) -> AMP + Phosphatidylglycerol (ditetradec-7-enoyl, n-C14:1) + Diphosphate in the cytosol. 2-acyl-glycerophospho-glycerol acyltransferase (n-C14:1), encoded by WP_006744351.1.
- 2-Acyl-sn-glycero-3-phosphoethanolamine (n-C16:0) + H2O -> Sn-Glycero-3-phosphoethanolamine + H+ + Hexadecanoate (n-C16:0) in the cytosol. Lysophospholipase L2 (2-acylglycerophosphoethanolamine, n-C16:0) (EC 3.1.1.5), no gene assigned.
- 2-Acyl-sn-glycero-3-phosphoethanolamine (n-C16:0) + ATP + Hexadecanoate (n-C16:0) -> AMP + Phosphatidylethanolamine (dihexadecanoyl, n-C16:0) + Diphosphate in the cytosol. 2-acyl-glycerophospho-ethanolamine acyltransferase (n-C16:0) (EC 2.3.1.40), encoded by WP_006744351.1.
- 2-Acyl-sn-glycero-3-phosphoglycerol (n-C16:0) + ATP + Hexadecanoate (n-C16:0) -> AMP + Phosphatidylglycerol (dihexadecanoyl, n-C16:0) + Diphosphate in the cytosol. 2-acyl-glycerophospho-glycerol acyltransferase (n-C16:0), encoded by WP_006744351.1.
- 2-Acyl-sn-glycero-3-phosphoethanolamine (n-C18:0) + H2O -> Sn-Glycero-3-phosphoethanolamine + H+ + Octadecanoate (n-C18:0) in the cytosol. Lysophospholipase L2 (2-acylglycerophosphoethanolamine, n-C18:0) (EC 3.1.1.5), no gene assigned.
- H2O + 1,2-dihexadec-9-enoyl-sn-glycerol 3-phosphate -> 1,2-Diacyl-sn-glycerol (dihexadec-9-enoyl, n-C16:1) + Phosphate in the periplasm. Phosphatidate phosphatase (periplasmic, n-C16:1), no gene assigned.
- H2O + 1,2-dioctadec-11-enoyl-sn-glycerol 3-phosphate -> 1,2-Diacyl-sn-glycerol (dioctadec-11-enoyl, n-C18:1) + Phosphate in the periplasm. Phosphatidate phosphatase (periplasmic, n-C18:1), no gene assigned.
- H2O + 1,2-dioctadecanoyl-sn-glycerol 3-phosphate -> 2-octadecanoyl-sn-glycerol 3-phosphate + Octadecanoate (n-C18:0) in the periplasm. Phospholipase A1 (phosphatidate, n-C18:0) (periplasm) (EC 3.1.1.32), no gene assigned.
- H2O + Phosphatidylethanolamine (didodecanoyl, n-C12:0) -> 2-Acyl-sn-glycero-3-phosphoethanolamine (n-C12:0) + Dodecanoate (n-C12:0) + H+ in the periplasm. Phospholipase A1 (phosphatidylethanolamine, n-C12:0) (periplasm), no gene assigned.
- H2O + Phosphatidylethanolamine (ditetradecanoyl, n-C14:0) -> 2-Acyl-sn-glycero-3-phosphoethanolamine (n-C14:0) + H+ + Tetradecanoate (n-C14:0) in the periplasm. Phospholipase A1 (phosphatidylethanolamine, n-C14:0) (periplasm), no gene assigned.
- H2O + Phosphatidylethanolamine (ditetradec-7-enoyl, n-C14:1) -> 2-Acyl-sn-glycero-3-phosphoethanolamine (n-C14:1) + H+ + Tetradecenoate (n-C14:1) in the periplasm. Phospholipase A1 (phosphatidylethanolamine, n-C14:1) (periplasm), no gene assigned.
- H2O + Phosphatidylethanolamine (dihexadecanoyl, n-C16:0) -> 2-Acyl-sn-glycero-3-phosphoethanolamine (n-C16:0) + H+ + Hexadecanoate (n-C16:0) in the periplasm. Phospholipase A1 (phosphatidylethanolamine, n-C16:0) (periplasm) (EC 3.1.1.32), no gene assigned.
- H2O + Phosphatidylethanolamine (dioctadecanoyl, n-C18:0) -> 2-Acyl-sn-glycero-3-phosphoethanolamine (n-C18:0) + H+ + Octadecanoate (n-C18:0) in the periplasm. Phospholipase A1 (phosphatidylethanolamine, n-C18:0) (periplasm) (EC 3.1.1.32), no gene assigned.
- H2O + Phosphatidylglycerol (didodecanoyl, n-C12:0) -> 2-Acyl-sn-glycero-3-phosphoglycerol (n-C12:0) + Dodecanoate (n-C12:0) + H+ in the periplasm. Phospholipase A1 (phosphatidylglycerol, n-C12:0) (periplasm), no gene assigned.
- H2O + Phosphatidylglycerol (ditetradecanoyl, n-C14:0) -> 2-Acyl-sn-glycero-3-phosphoglycerol (n-C14:0) + H+ + Tetradecanoate (n-C14:0) in the periplasm. Phospholipase A1 (phosphatidylglycerol, n-C14:0) (periplasm), no gene assigned.
- H2O + Phosphatidylglycerol (ditetradec-7-enoyl, n-C14:1) -> 2-Acyl-sn-glycero-3-phosphoglycerol (n-C14:1) + H+ + Tetradecenoate (n-C14:1) in the periplasm. Phospholipase A1 (phosphatidylglycerol, n-C14:1) (periplasm), no gene assigned.
- H2O + Phosphatidylglycerol (dihexadecanoyl, n-C16:0) -> 2-Acyl-sn-glycero-3-phosphoglycerol (n-C16:0) + H+ + Hexadecanoate (n-C16:0) in the periplasm. Phospholipase A1 (phosphatidylglycerol, n-C16:0) (periplasm), no gene assigned.
- H2O + Phosphatidylglycerol (dihexadec-9-enoyl, n-C16:1) -> 2-Acyl-sn-glycero-3-phosphoglycerol (n-C16:1) + H+ + Hexadecenoate (n-C16:1) in the periplasm. Phospholipase A1 (phosphatidylglycerol, n-C16:1) (periplasm), no gene assigned.
- H2O + Phosphatidylglycerol (dioctadecanoyl, n-C18:0) -> 2-Acyl-sn-glycero-3-phosphoglycerol (n-C18:0) + H+ + Octadecanoate (n-C18:0) in the periplasm. Phospholipase A1 (phosphatidylglycerol, n-C18:0) (periplasm), no gene assigned.
- H2O + Phosphatidylglycerol (dioctadec-11-enoyl, n-C18:1) -> 2-Acyl-sn-glycero-3-phosphoglycerol (n-C18:1) + H+ + Octadecenoate (n-C18:1) in the periplasm. Phospholipase A1 (phosphatidylglycerol, n-C18:1) (periplasm), no gene assigned.

Subsystem: Glycerophospholipid metabolism